Lactobacillus sp. UMNPBX9 (Tjmoutinho/Lactobacillus): genome-scale metabolic model of Lactobacillus sp. UMNPBX9
File 2042038.3.xml in the GitHub repository Tjmoutinho/Lactobacillus.

The model has 980 reactions, 1043 metabolites and 483 genes. Metabolites by compartment: cytosol 954, extracellular 89.
The model file names no subsystems; reactions are grouped by the subsystem or pathway that their identifiers have in BiGG, VMH, KEGG or MetaCyc, so a group may be only a fragment of its pathway.

Subsystems (reactions, genes):
- Reactions with no subsystem: 269, 202
- Transport: 96, 57
- Exchange and demand reactions: 90, 0
- Purine metabolism: 44, 36
- Pyrimidine metabolism: 39, 37
- Glycolysis / Gluconeogenesis: 22, 29
- Fatty acid biosynthesis: 18, 5
- Glycine, serine and threonine metabolism: 17, 20
- Porphyrin and chlorophyll metabolism: 16, 2
- Amino sugar and nucleotide sugar metabolism: 15, 17
- Arginine and proline metabolism: 13, 10
- Galactose metabolism: 12, 15
- Cysteine and methionine metabolism: 12, 13
- Ubiquinone and other terpenoid-quinone biosynthesis: 12, 6
- Pentose phosphate pathway: 12, 13
- Pantothenate and CoA biosynthesis: 11, 7
- Alanine, aspartate and glutamate metabolism: 11, 13
- Glycerophospholipid metabolism: 10, 10
- One carbon pool by folate: 10, 6
- Propanoate metabolism: 8, 10
- Pyruvate metabolism: 8, 13
- Terpenoid backbone biosynthesis: 8, 8
- Nicotinate and nicotinamide metabolism: 8, 8
- Peptidoglycan biosynthesis: 7, 5
- Streptomycin biosynthesis: 7, 9
- Lysine biosynthesis: 7, 4
- Vitamin B6 metabolism: 7, 5
- Fructose and mannose metabolism: 7, 8
- Folate biosynthesis: 7, 3
- Naphthalene degradation: 7, 4
- Primary bile acid biosynthesis: 6, 3
- Anthocyanin biosynthesis: 6, 1
- Pentose and glucuronate interconversions: 6, 8
- Thiamine metabolism: 6, 6
- Starch and sucrose metabolism: 5, 4
- Glutathione metabolism: 4, 4
- Atrazine degradation: 4, 3
- Geraniol degradation: 4, 2
- Steroid biosynthesis: 4, 1
- Retinol metabolism: 4, 4
- Glyoxylate and dicarboxylate metabolism: 4, 4
- Histidine metabolism: 4, 4
- Methane metabolism: 3, 5
- Phenylalanine metabolism: 3, 3
- Glycerolipid metabolism: 3, 5
- Carbon fixation in photosynthetic organisms: 3, 3
- Valine, leucine and isoleucine degradation: 3, 1
- D-Alanine metabolism: 3, 4
- Drug metabolism - cytochrome P450: 3, 3
- Tryptophan metabolism: 3, 2
- D-Glutamine and D-glutamate metabolism: 3, 3
- Sphingolipid metabolism: 2, 1
- Limonene and pinene degradation: 2, 1
- glycerol-3-phosphate to cytochrome bo oxidase electron transfer: 2, 1
- beta-Alanine metabolism: 2, 2
- Ascorbate and aldarate metabolism: 2, 3
- Taurine and hypotaurine metabolism: 2, 3
- Inositol phosphate metabolism: 2, 1
- Riboflavin metabolism: 2, 1
- Aminobenzoate degradation: 2, 2
- Ether lipid metabolism: 2, 1
- superpathway of chorismate metabolism: 2, 1
- Polycyclic aromatic hydrocarbon degradation: 2, 1
- Lysine degradation: 2, 1
- Chloroalkane and chloroalkene degradation: 2, 3
- Phenylalanine, tyrosine and tryptophan biosynthesis: 2, 2
- Fatty Acid Degradation: 2, 3
- Carotenoid biosynthesis: 2, 4
- Glycosphingolipid biosynthesis - ganglio series: 2, 2
- Drug metabolism - other enzymes: 2, 2
- Tyrosine metabolism: 2, 5
- glycine betaine biosynthesis IV (from glycine): 2, 0
- Benzoate degradation: 1, 1
- S-adenosyl-L-methionine cycle I: 1, 1
- (aminomethyl)phosphonate degradation: 1, 1
- Phosphonate and phosphinate metabolism: 1, 1
- pyruvate fermentation to opines: 1, 1
- L-proline biosynthesis II (from arginine): 1, 2
- poly(ribitol phosphate) wall teichoic acid biosynthesis I (B. subtilis): 1, 1
- fructan biosynthesis: 1, 2
- glycerol degradation I: 1, 3
- citrate lyase activation: 1, 2
- Butirosin and neomycin biosynthesis: 1, 1
- Clavulanic acid biosynthesis: 1, 2
- acetyl-CoA fermentation to butanoate II: 1, 1
- Synthesis and degradation of ketone bodies: 1, 1
- Lipoic acid metabolism: 1, 1
- succinoglycan biosynthesis: 1, 1
- Flavone and flavonol biosynthesis: 1, 1
- Butanoate metabolism: 1, 1
- rubber biosynthesis: 1, 1
- Nitrogen metabolism: 1, 1
- sophoraflavanone G biosynthesis: 1, 1
- glycerol degradation V: 1, 3
- heterolactic fermentation: 1, 1
- ATP biosynthesis: 1, 5
- Citrate cycle (TCA cycle): 1, 1
- Lipopolysaccharide biosynthesis: 1, 1
- superpathway of methylglyoxal degradation: 1, 3
- aerobic respiration I (cytochrome c): 1, 2
- lactose degradation II: 1, 1
- Cyanoamino acid metabolism: 1, 1
- Metabolism of xenobiotics by cytochrome P450: 1, 3
- L-methionine salvage from L-homocysteine: 1, 1
- L-lysine biosynthesis V: 1, 1
- Styrene degradation: 1, 1
- C5-Branched dibasic acid metabolism: 1, 1
- sedoheptulose bisphosphate bypass: 1, 3
- Polyketide sugar unit biosynthesis: 1, 1
- pentose phosphate pathway (oxidative branch) I: 1, 1
- 2'-deoxymugineic acid phytosiderophore biosynthesis: 1, 1
- superpathway of pentose and pentitol degradation: 1, 1
- superpathway of ergosterol biosynthesis I: 1, 0
- L-leucine degradation I: 1, 0
- L-isoleucine degradation I: 1, 0
- enterobacterial common antigen biosynthesis: 1, 0

Biomass reaction GramPositiveBiomass auto biomass: 41.2914 ATP + 0.00793966 NAD + 0.00793966 NADP + 0.00793966 CoA + 0.00793966 FAD + 0.00793966 Pyridoxal phosphate + 0.00793966 S-Adenosyl-L-methionine + 0.261005 L-Glutamate + 0.00793966 Heme + 0.00793966 Mn2+ + 0.409331 Glycine + 0.00793966 Zn2+ + 0.267561 L-Alanine + 0.0424026 GTP + 0.323695 L-Lysine + 0.148326 L-Aspartate + 0.00793966 GSH + 0.00793966 Sulfate + 0.193398 L-Arginine + 0.0261242 CTP + 0.261005 L-Glutamine + 0.216753 L-Serine + 0.00793966 TPP + 0.00793966 Cu2+ + 0.113498 L-Methionine + 0.0282247 UTP + 0.00793966 Ca2+ + 0.0544956 L-Tryptophan + 0.176189 L-Phenylalanine + 41.257 H+ + 0.11104 L-Tyrosine + 0.056954 L-Cysteine + 0.00793966 Tetrahydrofolate + 0.00793966 Cl- + 0.34746 L-Leucine + 0.017968 dATP + 0.00793966 Putrescine + 0.0819482 L-Histidine + 0.161028 L-Proline + 0.148326 L-Asparagine + 0.00793966 Co2+ + 0.307716 L-Valine + 0.186842 L-Threonine + 0.00793966 Calomide + 0.00793966 10-Formyltetrahydrofolate + 0.00793966 K+ + 0.00793966 Riboflavin + 0.00891008 dGTP + 0.00793966 Mg + 0.00793966 Spermidine + 0.270429 L-Isoleucine + 0.00793966 5-Methyltetrahydrofolate + 0.00891008 dCTP + 0.017968 TTP + 0.00793966 Siroheme + 0.00180606 Bactoprenyl diphosphate + 0.00793966 Fe2+ + 0.00793966 fe3 + 0.00180606 tcam + 0.00793966 ACP + 0.00793966 2-Demethylmenaquinone 8 + 0.00793966 Menaquinone 8 + 0.00858713 phosphatidylethanolamine dioctadecanoyl + 0.00858713 Phosphatidylglycerol dioctadecanoyl + 0.00793966 Ubiquinone-8 + 0.00180606 Peptidoglycan polymer (n subunits) + 0.00180606 glycerol teichoic acid (n=45), linked, unsubstituted + 0.00180606 glycerol teichoic acid (n=45), linked, D-ala substituted + 0.00180606 glycerol teichoic acid (n=45), linked, glucose substituted + 0.00858713 Diisoheptadecanoylphosphatidylethanolamine + 0.00858713 Dianteisoheptadecanoylphosphatidylethanolamine + 0.00858713 Diisoheptadecanoylphosphatidylglycerol + 0.00858713 Dianteisoheptadecanoylphosphatidylglycerol + 0.00180606 Stearoyllipoteichoic acid (n=24), linked, unsubstituted + 0.00180606 Isoheptadecanoyllipoteichoic acid (n=24), linked, unsubstituted + 0.00180606 Anteisoheptadecanoyllipoteichoic acid (n=24), linked, unsubstituted + 0.00180606 Stearoyllipoteichoic acid (n=24), linked, glucose substituted + 0.00180606 Isoheptadecanoyllipoteichoic acid (n=24), linked, glucose substituted + 0.00180606 Anteisoheptadecanoyllipoteichoic acid (n=24), linked, glucose substituted + 0.00180606 Stearoyllipoteichoic acid (n=24), linked, N-acetyl-D-glucosamine + 0.00180606 Isoheptadecanoyllipoteichoic acid (n=24), linked, N-acetyl-D-glucosamine + 0.00180606 Anteisoheptadecanoyllipoteichoic acid (n=24), linked, N-acetyl-D-glucosamine + 0.00180606 Stearoyllipoteichoic acid (n=24), linked, D-alanine substituted + 0.00180606 Isoheptadecanoyllipoteichoic acid (n=24), linked, D-alanine substituted + 0.00180606 Anteisoheptadecanoyllipoteichoic acid (n=24), linked, D-alanine substituted + 0.00858713 Stearoylcardiolipin (B. subtilis) + 0.00858713 Isoheptadecanoylcardiolipin (B. subtilis) + 0.00858713 Anteisoheptadecanoylcardiolipin (B. subtilis) + Protein biosynthesis + DNA replication + RNA transcription => 45.354 H2O + 41.257 ADP + 41.2491 Phosphate + 0.184902 PPi + 0.00793966 Dimethylbenzimidazole + 0.00793966 Cobinamide + Biomass + 0.00793966 apo-ACP + 0.00722423 Peptidoglycan polymer (n-1 subunits)